# Peptidoglycan biosynthesis - Bifidobacterium longum subsp. longum F8
KEGG pathway blg00550
Organism: Bifidobacterium longum subsp. longum F8 (Prokaryotes > Bacteria > Actinomycetota > Bifidobacterium)
Genes are placed on KEGG's reference pathway by orthology. The organism may not use every step.
Class: Metabolism > Glycan biosynthesis and metabolism

Peptidoglycan is a macromolecule made of long aminosugar strands cross-linked by short peptides. It forms the cell wall in bacteria surrounding the cytoplasmic membrane. The glycan strands are typically comprised of repeating N-acetylglucosamine (GlcNAc) and N-acetylmuramic acid (MurNAc) disaccharides. Each MurNAc is linked to a peptide of three to five amino acid residues. Disaccharide subunits are first assembled on the cytoplasmic side of the bacterial membrane on a polyisoprenoid anchor (lipid I and II). Polymerization of disaccharide subunits by transglycosylases and cross-linking of glycan strands by transpeptidases occur on the other side of the membrane. Bacterial cell wall biosynthesis inhibitors form a major class of antibiotics.

Reactions:
UDP-N-acetyl-3-(1-carboxyvinyl)-D-glucosamine => UDP-N-acetylmuramate. UDP-N-acetylmuramate + NAD+ <=> UDP-N-acetyl-3-(1-carboxyvinyl)-D-glucosamine + NADH + H+ (R03191, EC 1.3.1.98). Catalysed by UDP-N-acetylmuramate dehydrogenase: BIL_04540.
UDP-N-acetylmuramoyl-L-alanine => UDP-N-acetylmuramoyl-L-alanyl-D-glutamate. ATP + UDP-N-acetylmuramoyl-L-alanine + D-Glutamate <=> ADP + Orthophosphate + UDP-N-acetylmuramoyl-L-alanyl-D-glutamate (R02783, EC 6.3.2.9). Catalysed by UDP-N-acetylmuramoylalanine--D-glutamate ligase: BIL_06840.
UDP-N-acetylmuramoyl-L-alanyl-gamma-D-glutamyl-L-lysine + D-Alanyl-D-alanine => UDPMurNAc(oyl-L-Ala-D-gamma-Glu-L-Lys-D-Ala-D-Ala). ATP + UDP-N-acetylmuramoyl-L-alanyl-gamma-D-glutamyl-L-lysine + D-Alanyl-D-alanine <=> ADP + Orthophosphate + UDPMurNAc(oyl-L-Ala-D-gamma-Glu-L-Lys-D-Ala-D-Ala) (R04573, EC 6.3.2.10). Catalysed by UDP-N-acetylmuramoyl-tripeptide--D-alanyl-D-alanine ligase: BIL_06820.
MurAc(oyl-L-Ala-D-gamma-Glu-L-Lys-D-Ala-D-Ala)-diphospho-undecaprenol => Undecaprenyl-diphospho-N-acetylmuramoyl-(N-acetylglucosamine)-L-alanyl-gamma-D-glutamyl-L-lysyl-D-alanyl-D-alanine. MurAc(oyl-L-Ala-D-gamma-Glu-L-Lys-D-Ala-D-Ala)-diphospho-undecaprenol + UDP-N-acetyl-alpha-D-glucosamine <=> Undecaprenyl-diphospho-N-acetylmuramoyl-(N-acetylglucosamine)-L-alanyl-gamma-D-glutamyl-L-lysyl-D-alanyl-D-alanine + UDP (R05662, EC 2.4.1.227). Catalysed by UDP-N-acetylglucosamine--N-acetylmuramyl-(pentapeptide) pyrophosphoryl-undecaprenol N-acetylglucosamine transferase: BIL_06860.
Undecaprenyl-diphospho-N-acetylmuramoyl-(N-acetylglucosamine)-L-alanyl-gamma-D-glutamyl-L-lysyl-D-alanyl-D-alanine => Undecaprenyl-diphospho-N-acetylmuramoyl-(N-acetylglucosamine)-L-alanyl-D-isoglutaminyl-L-lysyl-D-alanyl-D-alanine. ATP + Undecaprenyl-diphospho-N-acetylmuramoyl-(N-acetylglucosamine)-L-alanyl-gamma-D-glutamyl-L-lysyl-D-alanyl-D-alanine + Ammonia <=> ADP + Orthophosphate + Undecaprenyl-diphospho-N-acetylmuramoyl-(N-acetylglucosamine)-L-alanyl-D-isoglutaminyl-L-lysyl-D-alanyl-D-alanine (R05030, EC 6.3.5.13). Catalysed by lipid II isoglutaminyl synthase (glutamine-hydrolysing): BIL_17470; lipid II isoglutaminyl synthase (glutamine-hydrolysing): BIL_17480.
Undecaprenyl-diphospho-N-acetylmuramoyl-(N-acetylglucosamine)-L-alanyl-gamma-D-glutamyl-L-lysyl-(L-alanyl)-D-alanyl-D-alanine => Undecaprenyl-diphospho-N-acetylmuramoyl-(N-acetylglucosamine)-L-alanyl-gamma-D-glutamyl-L-lysyl-(L-alanyl-L-alanyl)-D-alanyl-D-alanine. L-Alanyl-tRNA + Undecaprenyl-diphospho-N-acetylmuramoyl-(N-acetylglucosamine)-L-alanyl-gamma-D-glutamyl-L-lysyl-(L-alanyl)-D-alanyl-D-alanine <=> tRNA(Ala) + Undecaprenyl-diphospho-N-acetylmuramoyl-(N-acetylglucosamine)-L-alanyl-gamma-D-glutamyl-L-lysyl-(L-alanyl-L-alanyl)-D-alanyl-D-alanine (R08780, EC 2.3.2.-). Catalysed by alanine adding enzyme: BIL_15400, BIL_15410.
UDP-N-acetylmuramoyl-L-alanyl-D-glutamate => UDP-N-acetylmuramoyl-L-alanyl-gamma-D-glutamyl-meso-2,6-diaminopimelate. ATP + UDP-N-acetylmuramoyl-L-alanyl-D-glutamate + meso-2,6-Diaminoheptanedioate <=> ADP + Orthophosphate + UDP-N-acetylmuramoyl-L-alanyl-gamma-D-glutamyl-meso-2,6-diaminopimelate (R02788, EC 6.3.2.13). Catalysed by UDP-N-acetylmuramoyl-L-alanyl-D-glutamate--2,6-diaminopimelate ligase: BIL_07210.
UDP-N-acetylmuramoyl-L-alanyl-gamma-D-glutamyl-meso-2,6-diaminopimelate + D-Alanyl-D-alanine => UDP-N-acetylmuramoyl-L-alanyl-D-glutamyl-6-carboxy-L-lysyl-D-alanyl-D-alanine. ATP + UDP-N-acetylmuramoyl-L-alanyl-gamma-D-glutamyl-meso-2,6-diaminopimelate + D-Alanyl-D-alanine <=> ADP + Orthophosphate + UDP-N-acetylmuramoyl-L-alanyl-D-glutamyl-6-carboxy-L-lysyl-D-alanyl-D-alanine (R04617, EC 6.3.2.10). Catalysed by UDP-N-acetylmuramoyl-tripeptide--D-alanyl-D-alanine ligase: BIL_06820.
Undecaprenyl-diphospho-N-acetylmuramoyl-L-alanyl-D-glutamyl-meso-2,6-diaminopimeloyl-D-alanyl-D-alanine => Undecaprenyl-diphospho-N-acetylmuramoyl-(N-acetylglucosamine)-L-alanyl-D-glutamyl-meso-2,6-diaminopimeloyl-D-alanyl-D-alanine. Undecaprenyl-diphospho-N-acetylmuramoyl-L-alanyl-D-glutamyl-meso-2,6-diaminopimeloyl-D-alanyl-D-alanine + UDP-N-acetyl-alpha-D-glucosamine <=> Undecaprenyl-diphospho-N-acetylmuramoyl-(N-acetylglucosamine)-L-alanyl-D-glutamyl-meso-2,6-diaminopimeloyl-D-alanyl-D-alanine + UDP (R05032, EC 2.4.1.227). Catalysed by UDP-N-acetylglucosamine--N-acetylmuramyl-(pentapeptide) pyrophosphoryl-undecaprenol N-acetylglucosamine transferase: BIL_06860.
UDP-N-acetyl-3-(1-carboxyvinyl)-D-glucosamine => UDP-N-acetylmuramate. UDP-N-acetylmuramate + NADP+ <=> UDP-N-acetyl-3-(1-carboxyvinyl)-D-glucosamine + NADPH + H+ (R03192, EC 1.3.1.98). Catalysed by UDP-N-acetylmuramate dehydrogenase: BIL_04540.
D-Alanine <=> D-Alanyl-D-alanine. ATP + 2 D-Alanine <=> ADP + Orthophosphate + D-Alanyl-D-alanine (R01150, EC 6.3.2.4). Catalysed by D-alanine-D-alanine ligase: BIL_16230.
trans,trans-Farnesyl diphosphate => di-trans,poly-cis-Undecaprenyl diphosphate. trans,trans-Farnesyl diphosphate + 8 Isopentenyl diphosphate <=> di-trans,poly-cis-Undecaprenyl diphosphate + 8 Diphosphate (R06447, EC 2.5.1.31). Catalysed by undecaprenyl diphosphate synthase: BIL_00550.
di-trans,poly-cis-Undecaprenyl diphosphate => di-trans,poly-cis-Undecaprenyl phosphate. di-trans,poly-cis-Undecaprenyl diphosphate + H2O <=> di-trans,poly-cis-Undecaprenyl phosphate + Orthophosphate (R05627, EC 3.6.1.27). Catalysed by undecaprenyl-diphosphatase: BIL_09400.

Other genes on the map:
BIL_06850: cell division protein FtsW [K03588; EC 2.4.99.28]
BIL_18960: cell elongation-specific peptidoglycan biosynthesis regulator RodA [K03588; EC 2.4.99.28]
BIL_18970: cell elongation-specific peptidoglycan D,D-transpeptidase [K05364]
BIL_03100: D-alanyl-D-alanine carboxypeptidase, serine-type, PBP4 family [K07259; EC 3.4.16.4, 3.4.21.-]
